Pathway: Biosynthesis of nucleotide sugars - Solitalea lacus
KEGG pathway slas01250
Organism: Solitalea lacus (Prokaryotes > Bacteria > Bacteroidota > Solitalea)
Derived from the reference map by orthology, which does not show that the pathway is active here.
Class: Pathway map

CMP-KDO biosynthesis, ribulose-5P => CMP-KDO (module M00063, complete in this genome)
(1) D-Ribulose 5-phosphate => D-Arabinose 5-phosphate. D-Arabinose 5-phosphate <=> D-Ribulose 5-phosphate (R01530, EC 5.3.1.13). Catalysed by arabinose-5-phosphate isomerase: L2B55_10350.
(2) D-Arabinose 5-phosphate => 3-Deoxy-D-manno-octulosonate 8-phosphate. 3-Deoxy-D-manno-octulosonate 8-phosphate + Orthophosphate <=> Phosphoenolpyruvate + D-Arabinose 5-phosphate + H2O (R03254, EC 2.5.1.55). Catalysed by 2-dehydro-3-deoxyphosphooctonate aldolase (KDO 8-P synthase): kdsA (L2B55_10360).
(3) 3-Deoxy-D-manno-octulosonate 8-phosphate => 3-Deoxy-D-manno-octulosonate. 3-Deoxy-D-manno-octulosonate 8-phosphate + H2O <=> 3-Deoxy-D-manno-octulosonate + Orthophosphate (R03350, EC 3.1.3.45). Catalysed by 3-deoxy-D-manno-octulosonate 8-phosphate phosphatase (KDO 8-P phosphatase): L2B55_09275.
(4) 3-Deoxy-D-manno-octulosonate => CMP-3-deoxy-D-manno-octulosonate. CTP + 3-Deoxy-D-manno-octulosonate <=> Diphosphate + CMP-3-deoxy-D-manno-octulosonate (R03351, EC 2.7.7.38). Catalysed by 3-deoxy-manno-octulosonate cytidylyltransferase (CMP-KDO synthetase): kdsB (L2B55_09575).

dTDP-L-Rha biosynthesis, Glc-1P => dTDP-L-Rha (module M00793, complete in this genome)
(1) D-Glucose 1-phosphate => dTDP-glucose. dTTP + D-Glucose 1-phosphate <=> Diphosphate + dTDP-glucose (R02328, EC 2.7.7.24). Catalysed by glucose-1-phosphate thymidylyltransferase: rfbA (L2B55_03390).
(2) dTDP-glucose => dTDP-4-oxo-6-deoxy-D-glucose. dTDP-glucose <=> dTDP-4-oxo-6-deoxy-D-glucose + H2O (R06513, EC 4.2.1.46). Catalysed by dTDP-glucose 4,6-dehydratase: rfbB (L2B55_04425).
(3) dTDP-4-oxo-6-deoxy-D-glucose <=> dTDP-4-dehydro-beta-L-rhamnose (R06514, EC 5.1.3.13). Catalysed by dTDP-4-dehydrorhamnose 3,5-epimerase: rfbC (L2B55_17950).
(4) dTDP-4-dehydro-beta-L-rhamnose => dTDP-L-rhamnose. dTDP-L-rhamnose + NADP+ <=> dTDP-4-dehydro-beta-L-rhamnose + NADPH + H+ (R02777, EC 1.1.1.133). Catalysed by dTDP-4-dehydrorhamnose reductase: L2B55_15275.

GDP-Man biosynthesis, Fru-6P => GDP-Man (module M01000, complete in this genome)
(1) D-Fructose 6-phosphate <=> D-Mannose 6-phosphate. D-Mannose 6-phosphate <=> D-Fructose 6-phosphate (R00772, EC 5.3.1.8). Catalysed by glucose/mannose-6-phosphate isomerase: L2B55_03395.
(2) D-Mannose 6-phosphate <=> D-Mannose 1-phosphate (R01818, EC 5.4.2.8). Catalysed by phosphomannomutase: glmM (L2B55_12885).
(3) D-Mannose 1-phosphate => GDP-mannose. GTP + D-Mannose 1-phosphate <=> Diphosphate + GDP-mannose (R00885, EC 2.7.7.13). Catalysed by mannose-1-phosphate guanylyltransferase: L2B55_03615, L2B55_10345.

GDP-L-Fuc biosynthesis, GDP-Man => GDP-L-Fuc (module M01016, complete in this genome)
(1) GDP-mannose => GDP-4-dehydro-6-deoxy-D-mannose. GDP-mannose <=> GDP-4-dehydro-6-deoxy-D-mannose + H2O (R00888, EC 4.2.1.47). Catalysed by GDPmannose 4,6-dehydratase: gmd (L2B55_03400), gmd (L2B55_03605).
(2) GDP-4-dehydro-6-deoxy-D-mannose => GDP-L-fucose. GDP-L-fucose + NADP+ <=> GDP-4-dehydro-6-deoxy-D-mannose + NADPH + H+ (R05692, EC 1.1.1.271). Catalysed by GDP-L-fucose synthase: L2B55_02805, L2B55_03610.

UDP-GlcA/GalA biosynthesis, UDP-Glc => UDP-GlcA => UDP-GalA (module M00999, complete in this genome)
(1) UDP-glucose => UDP-glucuronate. UDP-glucose + H2O + 2 NAD+ <=> UDP-glucuronate + 2 NADH + 2 H+ (R00286, EC 1.1.1.22). Catalysed by UDPglucose 6-dehydrogenase: L2B55_04415, L2B55_16300.
(2) UDP-glucuronate <=> UDP-D-galacturonate (R01385, EC 5.1.3.6). Catalysed by UDP-glucuronate 4-epimerase: L2B55_00355.

UDP-Galf biosynthesis, UDP-Glc => UDP-Galf (module M01004, complete in this genome)
(1) UDP-glucose <=> UDP-alpha-D-galactose (R00291, EC 5.1.3.2). Catalysed by UDP-glucose 4-epimerase: galE (L2B55_04420).
(2) UDP-alpha-D-galactose <=> UDP-alpha-D-galactofuranose (R00505, EC 5.4.99.9). Catalysed by UDP-galactopyranose mutase: glf (L2B55_16290), glf (L2B55_18745).

ADP-LDmanHep biosynthesis, sedoheptulose-7P => ADP-LDmanHep (module M00064, partly present)
(1) Sedoheptulose 7-phosphate <=> D-glycero-beta-D-manno-Heptose 7-phosphate (R05645, EC 5.3.1.28). Catalysed by D-sedoheptulose 7-phosphate isomerase: lpcA (L2B55_03035).
(2) D-glycero-beta-D-manno-Heptose 7-phosphate => D-glycero-beta-D-manno-Heptose 1,7-bisphosphate. ATP + D-glycero-beta-D-manno-Heptose 7-phosphate <=> ADP + D-glycero-beta-D-manno-Heptose 1,7-bisphosphate (R05646, EC 2.7.1.167). Catalysed by D-glycero-beta-D-manno-heptose-7-phosphate kinase: L2B55_11140.
(3) D-glycero-beta-D-manno-Heptose 1,7-bisphosphate => D-glycero-beta-D-manno-Heptose 1-phosphate. D-glycero-beta-D-manno-Heptose 1,7-bisphosphate + H2O <=> D-glycero-beta-D-manno-Heptose 1-phosphate + Orthophosphate (R05647, EC 3.1.3.82). Catalysed by D-glycero-D-manno-heptose 1,7-bisphosphate phosphatase: L2B55_12225.
(4) D-glycero-beta-D-manno-Heptose 1-phosphate => ADP-D-glycero-beta-D-manno-heptose. ATP + D-glycero-beta-D-manno-Heptose 1-phosphate <=> Diphosphate + ADP-D-glycero-beta-D-manno-heptose (R05644, EC 2.7.7.70). Catalysed by D-glycero-beta-D-manno-heptose 1-phosphate adenylyltransferase: rfaE2 (L2B55_18825).
(5) ADP-D-glycero-beta-D-manno-heptose => ADP-L-glycero-beta-D-manno-heptose. Reaction R05176. No gene is listed for this step.

UDP-MurNAc biosynthesis, Fru-6P => UDP-MurNAc (module M00995, partly present)
(1) D-Fructose 6-phosphate => D-Glucosamine 6-phosphate. L-Glutamine + D-Fructose 6-phosphate <=> L-Glutamate + D-Glucosamine 6-phosphate (R00768, EC 2.6.1.16). Catalysed by glutamine---fructose-6-phosphate transaminase (isomerizing): glmS (L2B55_10400).
(2) D-Glucosamine 6-phosphate => alpha-D-Glucosamine 1-phosphate. Reaction R02060. No gene is listed for this step.
(3) alpha-D-Glucosamine 1-phosphate => N-Acetyl-alpha-D-glucosamine 1-phosphate. Reaction R05332. No gene is listed for this step.
(4) N-Acetyl-alpha-D-glucosamine 1-phosphate => UDP-N-acetyl-alpha-D-glucosamine. Reaction R00416. No gene is listed for this step.
(5) UDP-N-acetyl-alpha-D-glucosamine => UDP-N-acetyl-3-(1-carboxyvinyl)-D-glucosamine. Phosphoenolpyruvate + UDP-N-acetyl-alpha-D-glucosamine <=> UDP-N-acetyl-3-(1-carboxyvinyl)-D-glucosamine + Orthophosphate (R00660, EC 2.5.1.7). Catalysed by UDP-N-acetylglucosamine 1-carboxyvinyltransferase: murA (L2B55_07965).
(6) UDP-N-acetyl-3-(1-carboxyvinyl)-D-glucosamine => UDP-N-acetylmuramate. UDP-N-acetylmuramate + NAD+ <=> UDP-N-acetyl-3-(1-carboxyvinyl)-D-glucosamine + NADH + H+ (R03191, EC 1.3.1.98). Catalysed by UDP-N-acetylmuramate dehydrogenase: murB (L2B55_16705). Alternatively: UDP-N-acetylmuramate + NADP+ <=> UDP-N-acetyl-3-(1-carboxyvinyl)-D-glucosamine + NADPH + H+ (R03192, EC 1.3.1.98). Catalysed by UDP-N-acetylmuramate dehydrogenase: murB.

CDP-Abe biosynthesis, Glc-1P => CDP-Abe (module M01030, partly present)
(1) D-Glucose 1-phosphate => CDP-glucose. CTP + D-Glucose 1-phosphate <=> Diphosphate + CDP-glucose (R00956, EC 2.7.7.33). Catalysed by glucose-1-phosphate cytidylyltransferase: rfbF (L2B55_03465).
(2) CDP-glucose => CDP-4-dehydro-6-deoxy-D-glucose. CDP-glucose <=> CDP-4-dehydro-6-deoxy-D-glucose + H2O (R02426, EC 4.2.1.45). Catalysed by CDP-glucose 4,6-dehydratase: rfbG (L2B55_03470).
(3) CDP-4-dehydro-6-deoxy-D-glucose => CDP-4-dehydro-3,6-dideoxy-D-glucose. CDP-4-dehydro-3,6-dideoxy-D-glucose + NAD+ + H2O <=> CDP-4-dehydro-6-deoxy-D-glucose + NADH + H+ (R03391, EC 1.17.1.1). Catalysed by CDP-4-dehydro-6-deoxyglucose reductase, E1: rfbH (L2B55_03525). Alternatively: CDP-4-dehydro-3,6-dideoxy-D-glucose + NADP+ + H2O <=> CDP-4-dehydro-6-deoxy-D-glucose + NADPH + H+ (R03392, EC 1.17.1.1). Catalysed by CDP-4-dehydro-6-deoxyglucose reductase, E1: rfbH.
(4) CDP-4-dehydro-3,6-dideoxy-D-glucose => CDP-abequose. Reaction R08711. No gene is listed for this step.

UDP-ManNAc3NAcA biosynthesis, UDP-GlcNAc => UDP-ManNAc3NAcA (module M01035, partly present)
(1) UDP-N-acetyl-alpha-D-glucosamine => UDP-N-acetyl-2-amino-2-deoxy-D-glucuronate. UDP-N-acetyl-alpha-D-glucosamine + 2 NAD+ + H2O <=> UDP-N-acetyl-2-amino-2-deoxy-D-glucuronate + 2 NADH + 2 H+ (R00421, EC 1.1.1.136). Catalysed by UDP-N-acetyl-D-glucosamine/UDP-N-acetyl-D-galactosamine dehydrogenase: L2B55_17135.
(2) UDP-N-acetyl-2-amino-2-deoxy-D-glucuronate => UDP-2-acetamido-2-deoxy-alpha-D-ribo-hex-3-uluronate. UDP-N-acetyl-2-amino-2-deoxy-D-glucuronate + NAD+ <=> UDP-2-acetamido-2-deoxy-alpha-D-ribo-hex-3-uluronate + NADH + H+ (R10140, EC 1.1.1.335). Catalysed by UDP-N-acetyl-2-amino-2-deoxyglucuronate dehydrogenase: L2B55_17120.
(3) UDP-2-acetamido-2-deoxy-alpha-D-ribo-hex-3-uluronate => UDP-2-acetamido-3-amino-2,3-dideoxy-alpha-D-glucuronate. UDP-2-acetamido-2-deoxy-alpha-D-ribo-hex-3-uluronate + L-Glutamate <=> UDP-2-acetamido-3-amino-2,3-dideoxy-alpha-D-glucuronate + 2-Oxoglutarate (R10141, EC 2.6.1.98). Catalysed by UDP-2-acetamido-2-deoxy-ribo-hexuluronate aminotransferase: L2B55_17130.
(4) UDP-2-acetamido-3-amino-2,3-dideoxy-alpha-D-glucuronate => UDP-2,3-diacetamido-2,3-dideoxy-alpha-D-glucuronate. Acetyl-CoA + UDP-2-acetamido-3-amino-2,3-dideoxy-alpha-D-glucuronate <=> CoA + UDP-2,3-diacetamido-2,3-dideoxy-alpha-D-glucuronate (R10100, EC 2.3.1.201). Catalysed by UDP-2-acetamido-3-amino-2,3-dideoxy-glucuronate N-acetyltransferase: L2B55_17125.
(5) UDP-2,3-diacetamido-2,3-dideoxy-alpha-D-glucuronate => UDP-2,3-diacetamido-2,3-dideoxy-alpha-D-mannuronate. Reaction R09600. No gene is listed for this step.

GDP-DDmanHep biosynthesis, sedoheptulose-7P => GDP-DDmanHep (module M01028, partly present)
(1) Sedoheptulose 7-phosphate <=> D-glycero-alpha-D-manno-Heptose 7-phosphate (R09769, EC 5.3.1.28). Catalysed by D-sedoheptulose 7-phosphate isomerase: lpcA.
(2) D-glycero-alpha-D-manno-Heptose 7-phosphate => D-glycero-alpha-D-manno-Heptose 1,7-bisphosphate. Reaction R09770. No gene is listed for this step.
(3) D-glycero-alpha-D-manno-Heptose 1,7-bisphosphate => D-glycero-alpha-D-manno-Heptose 1-phosphate. D-glycero-alpha-D-manno-Heptose 1,7-bisphosphate + H2O <=> D-glycero-alpha-D-manno-Heptose 1-phosphate + Orthophosphate (R09771, EC 3.1.3.83). Catalysed by D-glycero-D-manno-heptose 1,7-bisphosphate phosphatase: L2B55_12225.
(4) D-glycero-alpha-D-manno-Heptose 1-phosphate => GDP-D-glycero-alpha-D-manno-heptose. Reaction R09772. No gene is listed for this step.

Further reactions
- UDP-N-acetyl-D-galactosamine => UDP-N-acetyl-D-galactosaminuronic acid. UDP-N-acetyl-D-galactosamine + 2 NAD+ + H2O <=> UDP-N-acetyl-D-galactosaminuronic acid + 2 NADH + 2 H+ (R06894, EC 1.1.1.-). Catalysed by UDP-N-acetyl-D-glucosamine/UDP-N-acetyl-D-galactosamine dehydrogenase: L2B55_17135.
- 1,6-Anhydro-N-acetyl-beta-muramate => N-Acetylmuramic acid 6-phosphate. ATP + 1,6-Anhydro-N-acetyl-beta-muramate + H2O <=> ADP + N-Acetylmuramic acid 6-phosphate (R12755, EC 2.7.1.170). Catalysed by anhydro-N-acetylmuramic acid kinase: L2B55_02245.
- alpha-D-Glucose => alpha-D-Glucose 6-phosphate. ATP + alpha-D-Glucose <=> ADP + alpha-D-Glucose 6-phosphate (R01786, EC 2.7.1.2). Catalysed by glucokinase: L2B55_17540.
- 2,4-Diacetamido-2,4,6-trideoxy-D-mannopyranose => N,N'-Diacetyllegionaminate. 2,4-Diacetamido-2,4,6-trideoxy-D-mannopyranose + Phosphoenolpyruvate + H2O <=> N,N'-Diacetyllegionaminate + Orthophosphate (R10304, EC 2.5.1.101). Catalysed by N,N'-diacetyllegionaminate synthase: neuB (L2B55_03430).
- alpha-D-Galactose => alpha-D-Galactose 1-phosphate. ATP + alpha-D-Galactose <=> ADP + alpha-D-Galactose 1-phosphate (R01092, EC 2.7.1.6). Catalysed by galactokinase: L2B55_03075.
- UDP-N-acetyl-alpha-D-glucosamine <=> UDP-N-acetyl-D-mannosamine (R00420, EC 5.1.3.14). Catalysed by UDP-N-acetylglucosamine 2-epimerase (non-hydrolysing): wecB (L2B55_17075).
- alpha-D-Glucose 6-phosphate <=> D-Fructose 6-phosphate (R13199, EC 5.3.1.9). Catalysed by glucose-6-phosphate isomerase: pgi (L2B55_16530); glucose/mannose-6-phosphate isomerase: L2B55_03395.
- UDP-L-arabinose <=> UDP-L-arabinofuranose (R09009, EC 5.4.99.9). Catalysed by UDP-galactopyranose mutase: glf.

Modules complete in this genome
- CMP-KDO biosynthesis, ribulose-5P => CMP-KDO (M00063)
- dTDP-L-Rha biosynthesis, Glc-1P => dTDP-L-Rha (M00793)
- GDP-L-Fuc biosynthesis, GDP-Man => GDP-L-Fuc (M01016)
- UDP-GlcA/GalA biosynthesis, UDP-Glc => UDP-GlcA => UDP-GalA (M00999)
- UDP-Galf biosynthesis, UDP-Glc => UDP-Galf (M01004)
- GDP-Man biosynthesis, Fru-6P => GDP-Man (M01000)
